EMBL GEMs Streptococcus massiliensis DSM 18628: Central Metabolism
Organism: Streptococcus massiliensis DSM 18628
3 reactions and 2 genes.
The model file names no subsystems; reactions are grouped by the subsystem or pathway that their identifiers have in BiGG, VMH, KEGG or MetaCyc, so a group may be only a fragment of its pathway.

1. Isobutyryl-CoA mutase (IBTMr), EC 5.4.99.13
   Butanoyl-CoA ⇌ Isobutyryl-CoA  (cytosol)

2. Inositol 2-dehydrogenase (INS2D), EC 1.1.1.18
   Myo-Inositol + NAD+ → H+ + NADH + 2-Inosose  (cytosol)
   Genes: WP_018371547.1

3. Pyruvate,phosphate dikinase. (PPDK), EC 2.7.9.1
   ATP + Phosphate + Pyruvate → AMP + H+ + Phosphoenolpyruvate + Diphosphate  (cytosol)
   Genes: WP_018372046.1

Genes: WP_018371547.1, WP_018372046.1